Path2Models BMID000000141990: Caprolactam degradation
Organism: Rhodococcus erythropolis (strain PR4 / NBRC 100887)
5 reactions and 27 genes.
The model assigns no subsystems; reactions are grouped by the KEGG pathway of their KEGG reaction, so a group may be only a fragment of its pathway. Arrows are two-way because the pipeline did not curate directions.

reaction | equation | compartment | EC | gene rule | PMID
(S)-3-hydroxyacyl-CoA:NAD+ oxidoreductase | H(+) + NADH(2-) + 3-oxoadipyl-CoA(5-) ⇌ 3-hydroxyadipyl-CoA + NAD(+) | intracellular | 1.1.1.157, 1.1.1.35 | RER_15750 or RER_50070 or RER_55520 or RER_56680 or RER_03810 or MetaCyc_GHDE_139_MONOMER or MetaCyc_GHDE_5266_MONOMER or MetaCyc_GHDE_5695_MONOMER or MetaCyc_GHDE_6470_MONOMER | -
(3S)-3-hydroxyacyl-CoA hydro-lyase | H2O + 2,3-didehydroadipoyl-CoA ⇌ 3-hydroxyadipyl-CoA | intracellular | 4.2.1.17 | RER_06160 or RER_07970 or RER_08890 or RER_09200 or RER_09350 or RER_17570 or RER_23640 or RER_39510 or RER_39530 or RER_41090 or RER_45400 or RER_46880 or RER_56000 or pREC1_0070 or RER_03810 | -
cyclohexanol:NAD+ oxidoreductase | H(+) + NADH(2-) + cyclohexanone ⇌ cyclohexanol + NAD(+) | intracellular | 1.1.1.1, 1.1.1.163, 1.1.1.243, 1.1.1.245, 1.1.1.90 | RER_07910 or RER_47820 | -
R06943 | FAD + cis-3,4-dehydroadipyl-CoA ⇌ FADH2 + 2,3-didehydroadipoyl-CoA | intracellular | 1.3.99.- | RER_52110 | -
R06944 | diphosphate(3-) + AMP + cis-3,4-dehydroadipyl-CoA ⇌ CoA + adipate(2-) + ATP | intracellular | 6.2.1.- | RER_46680 | -